NAD metabolism in Listeria monocytogenes 4b F2365
Subsystem of AGORA 1.03 Listeria monocytogenes 4b F2365, a genome-scale metabolic model of Listeria monocytogenes 4b F2365. It holds 16 reactions and 12 genes.

reaction | equation | compartment | EC | gene rule | PMID
L-aspartate oxidase | L-aspartate(1-) + H2O + O2 => Hydrogen peroxide + Ammonium + Oxaloacetate | cytosol | 1.4.3.16, 1.4.3.2 | 265669.14.peg.2031 | -
L-aspartate oxidase | L-aspartate(1-) + Fumarate => H+ + Iminoaspartate + Succinate | cytosol | 1.5.99 | - | -
quinolinate synthase | Dihydroxyacetone phosphate + Iminoaspartate => 2 H2O + phosphate + quinolinate(2-) | cytosol | 2.5.1.72 | 265669.14.peg.2033 | -
Nicotinate-Nucleotide Diphosphorylase (Carboxylating) | 2 H+ + 5-Phospho-alpha-D-ribose 1-diphosphate + quinolinate(2-) => CO2 + Nicotinate D-ribonucleotide + Diphosphate | cytosol | 2.4.2.19 | 265669.14.peg.2032 | -
Nicotinate-Nucleotide Adenylyltransferase | ATP + H+ + Nicotinate D-ribonucleotide => Deamino-NAD+ + Diphosphate | cytosol | 2.7.7.1, 2.7.7.18 | 265669.14.peg.1499 | -
NAD synthase (nh3) | ATP + Deamino-NAD+ + Ammonium => AMP + H+ + NAD+ + Diphosphate | cytosol | 6.3.1.5, 6.3.5.1 | 265669.14.peg.1105 | -
NAD Synthase (Glutamine-Hydrolysing) | ATP + Deamino-NAD+ + L-glutamine + H2O => AMP + L-glutamate(1-) + H+ + NAD+ + Diphosphate | cytosol | 6.3.5.1 | - | -
Nicotinate-nucleotide dimethylbenzimidazole phosphoribosyltransferase | 5,6-Dimethylbenzimidazole + Nicotinate D-ribonucleotide => N1-(5-Phospho-alpha-D-ribosyl)-5,6-dimethylbenzimidazole + H+ + Nicotinate | cytosol | 2.4.2.21 | - | -
NAPRTase | H+ + Nicotinate + 5-Phospho-alpha-D-ribose 1-diphosphate => Nicotinate D-ribonucleotide + Diphosphate | cytosol | 2.4.2.11 | 265669.14.peg.1104 | -
Nicotinate D-Ribonucleotide Phosphohydrolase | H2O + Nicotinate D-ribonucleotide => Nicotinate D-ribonucleoside + phosphate | cytosol | 3.1.3.-, 3.1.3.5 | 265669.14.peg.147 | -
nucleotide phosphatase | H+ + Nicotinate + alpha-D-Ribose 1-phosphate <=> Nicotinate D-ribonucleoside + phosphate | cytosol | 2.4.2.1 | 265669.14.peg.1968 or 265669.14.peg.1870 | -
L-aspartate oxidase | L-aspartate(1-) + O2 => Hydrogen peroxide + H+ + Iminoaspartate | cytosol | 1.4.3.16 | 265669.14.peg.2031 | -
NAD Kinase | ATP + NAD+ => ADP + H+ + NADP+ | cytosol | 2.7.1.23 | 265669.14.peg.1597 or 265669.14.peg.983 | -
NAD kinase (dTTP) | dTTP + NAD+ => dTDP + H+ + NADP+ | cytosol | 2.7.1.23 | 265669.14.peg.1597 or 265669.14.peg.983 | -
Purine-Nucleoside Phosphorylase | phosphate + N-Ribosylnicotinamide <=> H+ + Nicotinamide + alpha-D-Ribose 1-phosphate | cytosol | 2.4.2, 2.4.2.1 | 265669.14.peg.1968 or (265669.14.peg.1968 or 265669.14.peg.1870) | -
nicotinamidase | H2O + Nicotinamide => Nicotinate + Ammonium | cytosol | 3.5.1.19 | 265669.14.peg.2534 | -

Genes: 265669.14.peg.2031, 265669.14.peg.1597, 265669.14.peg.983, 265669.14.peg.1105, 265669.14.peg.1104, 265669.14.peg.2534, 265669.14.peg.1499, 265669.14.peg.2032, 265669.14.peg.1968, 265669.14.peg.1870, 265669.14.peg.147, 265669.14.peg.2033